Cardiolipin Biosynthesis CL(i-14:0/i-16:0/a-17:0/i-18:0) (SMP0063021, PW063980)

Organism: Homo sapiens
Category: Disease

Summary:
Cardiolipin (CL) is an important component of the inner mitochondrial membrane where it constitutes about 20% of the total lipid composition. It is essential for the optimal function of numerous enzymes that are involved in mitochondrial energy metabolism. (Wikipedia) Cardiolipin biosynthesis occurs mainly in the mitochondria, but there also exists an alternative synthesis route for CDP-diacylglycerol that takes place in the endoplasmic reticulum. This second route may supplement this pathway. All membrane-localized enzymes are coloured dark green in the image. First, dihydroxyacetone phosphate (or glycerone phosphate) from glycolysis is used by the cytosolic enzyme glycerol-3-phosphate dehydrogenase [NAD(+)] to synthesize sn-glycerol 3-phosphate. Second, the mitochondrial outer membrane enzyme glycerol-3-phosphate acyltransferase esterifies an acyl-group to the sn-1 position of sn-glycerol 3-phosphate to form 1-acyl-sn-glycerol 3-phosphate (lysophosphatidic acid or LPA). Third, the enzyme 1-acyl-sn-glycerol-3-phosphate acyltransferase converts LPA into phosphatidic acid (PA or 1,2-diacyl-sn-glycerol 3-phosphate) by esterifying an acyl-group to the sn-2 position of the glycerol backbone. PA is then transferred to the inner mitochondrial membrane to continue cardiolipin synthesis. Fourth, magnesium-dependent phosphatidate cytidylyltransferase catalyzes the conversion of PA into CDP-diacylglycerol. Fifth, CDP-diacylglycerol--glycerol-3-phosphate 3-phosphatidyltransferase synthesizes phosphatidylglycerophosphate (PGP). Sixth, phosphatidylglycerophosphatase and protein-tyrosine phosphatase dephosphorylates PGP to form phosphatidylglycerol (PG). Last, cardiolipin synthase catalyzes the synthesis of cardiolipin by transferring a phosphatidyl group from a second CDP-diacylglycerol to PG. It requires a divalent metal cation cofactor. Newly synthesized cardiolipins undergo remodeling, a process carried out by the enzyme tafazzin. A mutated tafazzin gene disrupts this post-synthetic remodeling and causes Barth syndrome (BTHS), an X-linked human disease (PMID: 16973164). BTHS patients seem to lack acyl specificity and consequently, many potential cardiolipin species can exist (PMID: 16226238).

Proteins:
Phosphatidate cytidylyltransferase 2 (CDS2, O95674); Cardiolipin synthase (CRLS1, Q9UJA2); CDP-diacylglycerol--glycerol-3-phosphate 3-phosphatidyltransferase, mitochondrial (PGS1, Q32NB8); Glycerol-3-phosphate acyltransferase 1, mitochondrial (GPAM, Q9HCL2); Glycerol-3-phosphate dehydrogenase [NAD(+)], cytoplasmic (GPD1, P21695); Phosphatidylglycerophosphatase and protein-tyrosine phosphatase 1 (PTPMT1, Q8WUK0); 1-acyl-sn-glycerol-3-phosphate acyltransferase epsilon (AGPAT5, Q9NUQ2)

Metabolites:
CDP-DG(a-17:0/i-18:0); CDP-DG(i-14:0/i-16:0); CL(i-14:0/i-16:0/a-17:0/i-18:0); Coenzyme A; Cytidine monophosphate; Cytidine triphosphate; Dihydroxyacetone phosphate; Glycerol 3-phosphate; Hydrogen Ion; Isohexadecanoyl-CoA; Isotetradecanoyl-CoA; LPA(i-14:0/0:0); NAD; NADH; PA(i-14:0/i-16:0); PG(i-14:0/i-16:0); PGP(i-14:0/i-16:0); Phosphate; Pyrophosphate; Water

Reactions and transport:
1. NADH + Dihydroxyacetone phosphate + Hydrogen Ion => NAD + Glycerol 3-phosphate; catalysed by Glycerol-3-phosphate dehydrogenase [NAD(+)], cytoplasmic (GPD1)
2. Isotetradecanoyl-CoA + Glycerol 3-phosphate => Coenzyme A + LPA(i-14:0/0:0); catalysed by Glycerol-3-phosphate acyltransferase 1, mitochondrial (GPAM)
3. LPA(i-14:0/0:0) + Isohexadecanoyl-CoA => Coenzyme A + PA(i-14:0/i-16:0); catalysed by 1-acyl-sn-glycerol-3-phosphate acyltransferase epsilon (AGPAT5)
4. Cytidine triphosphate + PA(i-14:0/i-16:0) => CDP-DG(i-14:0/i-16:0) + Pyrophosphate; catalysed by Phosphatidate cytidylyltransferase 2 (CDS2); EC 2.7.7.41
5. CDP-DG(i-14:0/i-16:0) + Glycerol 3-phosphate => Cytidine monophosphate + PGP(i-14:0/i-16:0); catalysed by CDP-diacylglycerol--glycerol-3-phosphate 3-phosphatidyltransferase, mitochondrial (PGS1); EC 2.7.8.5
6. Water + PGP(i-14:0/i-16:0) => PG(i-14:0/i-16:0) + Phosphate; catalysed by Phosphatidylglycerophosphatase and protein-tyrosine phosphatase 1 (PTPMT1)
7. CDP-DG(a-17:0/i-18:0) + PG(i-14:0/i-16:0) => Cytidine monophosphate + CL(i-14:0/i-16:0/a-17:0/i-18:0); catalysed by Cardiolipin synthase (CRLS1)

Linked pathways:
Glycolysis via Dihydroxyacetone phosphate

References:
PMID 16678169, PMID 21173190, PMID 22409430, PMID 18238778, PMID 16460752, PMID 24549054, PMID 7772607, PMID 14702039, PMID 17974005